P1_D11 (Mvgnu/glyclact): Pentose phosphate pathway
Organism: an organism or community that the file does not name
13 reactions and 22 genes.
The model file names no subsystems; reactions are grouped by the subsystem or pathway that their identifiers have in BiGG, VMH, KEGG or MetaCyc, so a group may be only a fragment of its pathway.

reaction | equation | compartment | EC | gene rule | PMID
EDA: 2-dehydro-3-deoxy-phosphogluconate aldolase | 2-Dehydro-3-deoxy-D-gluconate 6-phosphate -> Glyceraldehyde 3-phosphate + Pyruvate | cytosol | 4.1.2.14, 4.1.2.55 | IFHBDIEI_00802 | -
TALA: Transaldolase | Glyceraldehyde 3-phosphate + Sedoheptulose 7-phosphate <-> D-Erythrose 4-phosphate + D-Fructose 6-phosphate | cytosol | 2.2.1.2 | IFHBDIEI_02804 or IFHBDIEI_04126 | -
FBA3: Sedoheptulose 1,7-bisphosphate D-glyceraldehyde-3-phosphate-lyase | Sedoheptulose 1,7-bisphosphate <-> Dihydroxyacetone phosphate + D-Erythrose 4-phosphate | cytosol | 4.1.2.13 | IFHBDIEI_00337 or IFHBDIEI_03571 or IFHBDIEI_04019 | -
TKT2: Transketolase | D-Erythrose 4-phosphate + D-Xylulose 5-phosphate <-> D-Fructose 6-phosphate + Glyceraldehyde 3-phosphate | cytosol | 2.2.1.1 | IFHBDIEI_02803 or IFHBDIEI_03574 or IFHBDIEI_03677 or (IFHBDIEI_02130 and IFHBDIEI_02131) or (IFHBDIEI_03676 and IFHBDIEI_03677) | -
TKT1: Transketolase | Alpha-D-Ribose 5-phosphate + D-Xylulose 5-phosphate <-> Glyceraldehyde 3-phosphate + Sedoheptulose 7-phosphate | cytosol | 2.2.1.1 | IFHBDIEI_02803 or IFHBDIEI_03574 or IFHBDIEI_03677 or (IFHBDIEI_02130 and IFHBDIEI_02131) or (IFHBDIEI_03676 and IFHBDIEI_03677) | -
PFK_3: Phosphofructokinase (s7p) | ATP + Sedoheptulose 7-phosphate -> ADP + H+ + Sedoheptulose 1,7-bisphosphate | cytosol | 2.7.1.11 | IFHBDIEI_00340 or IFHBDIEI_03380 | -
SBP: Sedoheptulose-bisphosphatase | H2O + Sedoheptulose 1,7-bisphosphate -> Phosphate + Sedoheptulose 7-phosphate | cytosol | 3.1.3.11, 3.1.3.37 | - | -
G6PDH2r: Glucose 6-phosphate dehydrogenase | D-Glucose 6-phosphate + NADP+ <-> 6-phospho-D-glucono-1,5-lactone + H+ + NADPH | cytosol | 1.1.1.363, 1.1.1.49 | IFHBDIEI_00801 | -
PGL: 6-phosphogluconolactonase | 6-phospho-D-glucono-1,5-lactone + H2O -> 6-Phospho-D-gluconate + H+ | cytosol | 3.1.1.31 | IFHBDIEI_01705 or IFHBDIEI_03157 | -
GND: Phosphogluconate dehydrogenase | 6-Phospho-D-gluconate + NADP+ -> CO2 + NADPH + D-Ribulose 5-phosphate | cytosol | 1.1.1.351, 1.1.1.44 | IFHBDIEI_02606 | -
RPE: Ribulose 5-phosphate 3-epimerase | D-Ribulose 5-phosphate <-> D-Xylulose 5-phosphate | cytosol | 5.1.3.1 | IFHBDIEI_01765 | -
PKETX: Phosphoketolase (xylulose-5-phosphate utilizing) | Phosphate + D-Xylulose 5-phosphate -> Acetyl phosphate + Glyceraldehyde 3-phosphate + H2O | cytosol | - | IFHBDIEI_01929 | -
RPI: Ribose-5-phosphate isomerase | Alpha-D-Ribose 5-phosphate <-> D-Ribulose 5-phosphate | cytosol | 5.3.1.6 | IFHBDIEI_00322 or IFHBDIEI_03566 | -